Stanieria-Cyanosphaera (paromita98/RECONSTRUCTION-OF-GENOME-SCALE-METABOLIC-MODEL): 2-methylcitrate cycle II
Organism: Stanieria cyanosphaera
5 reactions and 3 genes.

1. Propanoate:CoA ligase (AMP-forming), EC 6.2.1.17
   ATP + CoA + Propionate => PPi + H+ + AMP + Propionyl-CoA  (cytosol)
   Genes: NC_019748_1_3292779_3294656

2. propanoyl-CoA:oxaloacetate C-propanoyltransferase (thioester-hydrolysing, 1-carboxyethyl-forming), EC 2.3.3.5, 4.1.3.31
   H2O + Oxaloacetate + Propionyl-CoA => H+ + CoA + 2-Methylcitrate  (cytosol)
   Genes: NC_019748_1_1416239_1415154

3. ATP:propanoate adenylyltransferase, EC 6.2.1.17
   ATP + Propionate => PPi + Propionyladenylate  (cytosol)
   Genes: NC_019748_1_3292779_3294656

4. Propionyladenylate:CoA propionyltransferase, EC 6.2.1.17
   CoA + Propionyladenylate => H+ + AMP + Propionyl-CoA  (cytosol)
   Genes: NC_019748_1_3292779_3294656

5. (2S,3R)-3-Hydroxybutane-1,2,3-tricarboxylate hydro-lyase, EC 4.2.1.99
   Methylisocitrate <=> H2O + cis-2-Methylaconitate  (cytosol)
   Genes: NC_019748_1_3231240_3233834

Genes: NC_019748_1_3292779_3294656, NC_019748_1_1416239_1415154, NC_019748_1_3231240_3233834